Tyrosine metabolism in Bifidobacterium scardovii JCM 12489 = DSM 13734
Subsystem of AGORA 1.03 Bifidobacterium scardovii JCM 12489 = DSM 13734, a genome-scale metabolic model of Bifidobacterium scardovii JCM 12489 = DSM 13734. It holds 6 reactions and 17 genes.

- 3,4-Dihydroxymandelaldehyde + H+ + NADH ⇌ 3,4-Dihydroxyphenylethyleneglycol + NAD+ in the cytosol. 3, 4-Dihydroxyphenylethyleneglycol:NAD+ Oxidoreductase (EC 1.1.1.1), encoded by g.239975.CDS.698 or g.239975.CDS.1457.
- L-dopa + H+ → CO2 + dopaminium(1+) in the cytosol. 3-Hydroxy-L-Tyrosine Carboxy-Lyase (EC 4.1.1.28), encoded by g.239975.CDS.1373.
- L-Arogenate + NAD+ ⇌ CO2 + NADH + L-tyrosine in the cytosol. Arogenate dehydrogenase (NAD+), encoded by g.239975.CDS.1672.
- L-Arogenate + NADP+ ⇌ CO2 + NADPH + L-tyrosine in the cytosol. Arogenate dehydrogenase (NADP+), encoded by g.239975.CDS.1672.
- H+ + L-tyrosine → CO2 + tyraminium in the cytosol. L-Tyrosine Carboxy-Lyase (EC 4.1.1.25, 4.1.1.28), encoded by g.239975.CDS.1373.
- 2-Oxoglutarate + L-tyrosine ⇌ 3-(4-hydroxyphenyl)pyruvate + L-glutamate(1-) in the cytosol. Tyrosine Transaminase (EC 2.6.1.1, 2.6.1.5, 2.6.1.57), encoded by (g.239975.CDS.1278 or g.239975.CDS.2338 or g.239975.CDS.347 or g.239975.CDS.251 or g.239975.CDS.1308 or g.239975.CDS.67 or g.239975.CDS.1521 or g.239975.CDS.511 or g.239975.CDS.2271 or g.239975.CDS.1689) or g.239975.CDS.2338 or ((g.239975.CDS.85 or g.239975.CDS.154) and (g.239975.CDS.85 or g.239975.CDS.1191)).

Genes: g.239975.CDS.698, g.239975.CDS.1457, g.239975.CDS.1373, g.239975.CDS.1672, g.239975.CDS.1278, g.239975.CDS.2338, g.239975.CDS.347, g.239975.CDS.251, g.239975.CDS.1308, g.239975.CDS.67, g.239975.CDS.1521, g.239975.CDS.511, g.239975.CDS.2271, g.239975.CDS.1689, g.239975.CDS.85, g.239975.CDS.154, g.239975.CDS.1191